A KEGG organism pathway
Organism: Bacillus cereus ATCC 14579 (Prokaryotes > Bacteria > Bacilli > Bacillus)
The steps and any description are KEGG's general ones. This genome's genes are matched to them by orthology.

[Reactions]
- UDP-N-acetyl-alpha-D-glucosamine => UDP-N-acetyl-3-(1-carboxyvinyl)-D-glucosamine. Phosphoenolpyruvate + UDP-N-acetyl-alpha-D-glucosamine <=> UDP-N-acetyl-3-(1-carboxyvinyl)-D-glucosamine + Orthophosphate (R00660, EC 2.5.1.7). Catalysed by UDP-N-acetylglucosamine 1-carboxyvinyltransferase: BC5288, BC5334.
- UDP-N-acetyl-3-(1-carboxyvinyl)-D-glucosamine => UDP-N-acetylmuramate. UDP-N-acetylmuramate + NAD+ <=> UDP-N-acetyl-3-(1-carboxyvinyl)-D-glucosamine + NADH + H+ (R03191, EC 1.3.1.98). Catalysed by UDP-N-acetylmuramate dehydrogenase: BC3909, BC5063.
- UDP-N-acetylmuramate => UDP-N-acetylmuramoyl-L-alanine. ATP + UDP-N-acetylmuramate + L-Alanine <=> ADP + Orthophosphate + UDP-N-acetylmuramoyl-L-alanine (R03193, EC 6.3.2.8). Catalysed by UDP-N-acetylmuramate--alanine ligase: BC4684.
- UDP-N-acetylmuramoyl-L-alanine => UDP-N-acetylmuramoyl-L-alanyl-D-glutamate. ATP + UDP-N-acetylmuramoyl-L-alanine + D-Glutamate <=> ADP + Orthophosphate + UDP-N-acetylmuramoyl-L-alanyl-D-glutamate (R02783, EC 6.3.2.9). Catalysed by UDP-N-acetylmuramoylalanine--D-glutamate ligase: BC3912.
- UDP-N-acetylmuramoyl-L-alanyl-gamma-D-glutamyl-L-lysine + D-Alanyl-D-alanine => UDPMurNAc(oyl-L-Ala-D-gamma-Glu-L-Lys-D-Ala-D-Ala). ATP + UDP-N-acetylmuramoyl-L-alanyl-gamma-D-glutamyl-L-lysine + D-Alanyl-D-alanine <=> ADP + Orthophosphate + UDPMurNAc(oyl-L-Ala-D-gamma-Glu-L-Lys-D-Ala-D-Ala) (R04573, EC 6.3.2.10). Catalysed by UDP-N-acetylmuramoyl-tripeptide--D-alanyl-D-alanine ligase: BC0258.
- UDPMurNAc(oyl-L-Ala-D-gamma-Glu-L-Lys-D-Ala-D-Ala) + di-trans,poly-cis-Undecaprenyl phosphate => MurAc(oyl-L-Ala-D-gamma-Glu-L-Lys-D-Ala-D-Ala)-diphospho-undecaprenol. UDPMurNAc(oyl-L-Ala-D-gamma-Glu-L-Lys-D-Ala-D-Ala) + di-trans,poly-cis-Undecaprenyl phosphate <=> UMP + MurAc(oyl-L-Ala-D-gamma-Glu-L-Lys-D-Ala-D-Ala)-diphospho-undecaprenol (R05629, EC 2.7.8.13). Catalysed by phospho-N-acetylmuramoyl-pentapeptide-transferase: BC3913.
- MurAc(oyl-L-Ala-D-gamma-Glu-L-Lys-D-Ala-D-Ala)-diphospho-undecaprenol => Undecaprenyl-diphospho-N-acetylmuramoyl-(N-acetylglucosamine)-L-alanyl-gamma-D-glutamyl-L-lysyl-D-alanyl-D-alanine. MurAc(oyl-L-Ala-D-gamma-Glu-L-Lys-D-Ala-D-Ala)-diphospho-undecaprenol + UDP-N-acetyl-alpha-D-glucosamine <=> Undecaprenyl-diphospho-N-acetylmuramoyl-(N-acetylglucosamine)-L-alanyl-gamma-D-glutamyl-L-lysyl-D-alanyl-D-alanine + UDP (R05662, EC 2.4.1.227). Catalysed by UDP-N-acetylglucosamine--N-acetylmuramyl-(pentapeptide) pyrophosphoryl-undecaprenol N-acetylglucosamine transferase: BC3748, BC3910, BC4249.
- UDP-N-acetylmuramoyl-L-alanyl-D-glutamate => UDP-N-acetylmuramoyl-L-alanyl-gamma-D-glutamyl-meso-2,6-diaminopimelate. ATP + UDP-N-acetylmuramoyl-L-alanyl-D-glutamate + meso-2,6-Diaminoheptanedioate <=> ADP + Orthophosphate + UDP-N-acetylmuramoyl-L-alanyl-gamma-D-glutamyl-meso-2,6-diaminopimelate (R02788, EC 6.3.2.13). Catalysed by UDP-N-acetylmuramoyl-L-alanyl-D-glutamate--2,6-diaminopimelate ligase: BC3914.
- UDP-N-acetylmuramoyl-L-alanyl-gamma-D-glutamyl-meso-2,6-diaminopimelate + D-Alanyl-D-alanine => UDP-N-acetylmuramoyl-L-alanyl-D-glutamyl-6-carboxy-L-lysyl-D-alanyl-D-alanine. ATP + UDP-N-acetylmuramoyl-L-alanyl-gamma-D-glutamyl-meso-2,6-diaminopimelate + D-Alanyl-D-alanine <=> ADP + Orthophosphate + UDP-N-acetylmuramoyl-L-alanyl-D-glutamyl-6-carboxy-L-lysyl-D-alanyl-D-alanine (R04617, EC 6.3.2.10). Catalysed by UDP-N-acetylmuramoyl-tripeptide--D-alanyl-D-alanine ligase: BC0258.
- UDP-N-acetylmuramoyl-L-alanyl-D-glutamyl-6-carboxy-L-lysyl-D-alanyl-D-alanine + di-trans,poly-cis-Undecaprenyl phosphate => Undecaprenyl-diphospho-N-acetylmuramoyl-L-alanyl-D-glutamyl-meso-2,6-diaminopimeloyl-D-alanyl-D-alanine. UDP-N-acetylmuramoyl-L-alanyl-D-glutamyl-6-carboxy-L-lysyl-D-alanyl-D-alanine + di-trans,poly-cis-Undecaprenyl phosphate <=> UMP + Undecaprenyl-diphospho-N-acetylmuramoyl-L-alanyl-D-glutamyl-meso-2,6-diaminopimeloyl-D-alanyl-D-alanine (R05630, EC 2.7.8.13). Catalysed by phospho-N-acetylmuramoyl-pentapeptide-transferase: BC3913.
- Undecaprenyl-diphospho-N-acetylmuramoyl-L-alanyl-D-glutamyl-meso-2,6-diaminopimeloyl-D-alanyl-D-alanine => Undecaprenyl-diphospho-N-acetylmuramoyl-(N-acetylglucosamine)-L-alanyl-D-glutamyl-meso-2,6-diaminopimeloyl-D-alanyl-D-alanine. Undecaprenyl-diphospho-N-acetylmuramoyl-L-alanyl-D-glutamyl-meso-2,6-diaminopimeloyl-D-alanyl-D-alanine + UDP-N-acetyl-alpha-D-glucosamine <=> Undecaprenyl-diphospho-N-acetylmuramoyl-(N-acetylglucosamine)-L-alanyl-D-glutamyl-meso-2,6-diaminopimeloyl-D-alanyl-D-alanine + UDP (R05032, EC 2.4.1.227). Catalysed by UDP-N-acetylglucosamine--N-acetylmuramyl-(pentapeptide) pyrophosphoryl-undecaprenol N-acetylglucosamine transferase: BC3748, BC3910, BC4249.
- UDP-N-acetyl-3-(1-carboxyvinyl)-D-glucosamine => UDP-N-acetylmuramate. UDP-N-acetylmuramate + NADP+ <=> UDP-N-acetyl-3-(1-carboxyvinyl)-D-glucosamine + NADPH + H+ (R03192, EC 1.3.1.98). Catalysed by UDP-N-acetylmuramate dehydrogenase: BC3909, BC5063.
- D-Alanine <=> D-Alanyl-D-alanine. ATP + 2 D-Alanine <=> ADP + Orthophosphate + D-Alanyl-D-alanine (R01150, EC 6.3.2.4). Catalysed by D-alanine-D-alanine ligase: BC0257, BC2550.
- di-trans,poly-cis-Undecaprenol => di-trans,poly-cis-Undecaprenyl phosphate. ATP + di-trans,poly-cis-Undecaprenol <=> ADP + di-trans,poly-cis-Undecaprenyl phosphate (R05626, EC 2.7.1.66). Catalysed by undecaprenol kinase: BC4299.
- trans,trans-Farnesyl diphosphate => di-trans,poly-cis-Undecaprenyl diphosphate. trans,trans-Farnesyl diphosphate + 8 Isopentenyl diphosphate <=> di-trans,poly-cis-Undecaprenyl diphosphate + 8 Diphosphate (R06447, EC 2.5.1.31). Catalysed by undecaprenyl diphosphate synthase: BC3821.
- di-trans,poly-cis-Undecaprenyl diphosphate => di-trans,poly-cis-Undecaprenyl phosphate. di-trans,poly-cis-Undecaprenyl diphosphate + H2O <=> di-trans,poly-cis-Undecaprenyl phosphate + Orthophosphate (R05627, EC 3.6.1.27). Catalysed by undecaprenyl-diphosphatase: BC0677, BC1384, BC2711; undecaprenyl-diphosphatase: BC2661.

[Other genes on the map]
- BC1550: Multimodular transpeptidase-transglycosylase PBP 1A [K05366; EC 2.4.99.28, 3.4.16.4]
- BC2281: Multimodular transpeptidase-transglycosylase PBP 1A [K05366; EC 2.4.99.28, 3.4.16.4]
- BC1067: Multimodular transpeptidase-transglycosylase PBP 2C [K12555; EC 2.4.99.28, 3.4.16.4]
- BC1455: Multimodular transpeptidase-transglycosylase PBP 2A [K12555; EC 2.4.99.28, 3.4.16.4]
- BC5375: Multimodular transpeptidase-transglycosylase PBP 2D [K21464; EC 2.4.99.28, 3.4.16.4]
- BC3911: Cell division protein ftsW [K03588; EC 2.4.99.28]
- BC3948: Cell division protein ftsW [K03588; EC 2.4.99.28]
- BC1203: Cell division protein ftsW [K05837; EC 2.4.99.28]
- BC4155: Rod shape-determining protein rodA [K05837; EC 2.4.99.28]
- BC3916: Division specific D,D-transpeptidase / Cell division protein ftsI [K08724]
- BC3915: Stage V sporulation protein [K08384]
- /: Sporulation specific D,D-transpeptidase [K08384]
- (sporulation-specific: penicillin-binding protein)
- BC2620: Penicillin-binding protein transpeptidase [K21465]
- BC3061: Penicillin-binding protein [K21465]
- BC4270: Penicillin-binding protein [K21465]
- BC0014: D-alanyl-D-alanine carboxypeptidase [K07258; EC 3.4.16.4]
- BC1277: D-alanyl-D-alanine carboxypeptidase [K07258; EC 3.4.16.4]
- BC1469: D-alanyl-D-alanine carboxypeptidase [K07258; EC 3.4.16.4]
- BC1951: D-alanyl-D-alanine carboxypeptidase [K07258; EC 3.4.16.4]
- BC2448: D-alanyl-D-alanine carboxypeptidase [K07258; EC 3.4.16.4]
- BC2496: D-alanyl-D-alanine carboxypeptidase [K07258; EC 3.4.16.4]
- BC4075: D-alanyl-D-alanine carboxypeptidase [K07258; EC 3.4.16.4]
- BC5005: D-alanyl-D-alanine carboxypeptidase [K07258; EC 3.4.16.4]
- BC5389: D-alanyl-D-alanine carboxypeptidase [K07258; EC 3.4.16.4]
- BC2052: D-alanyl-D-alanine carboxypeptidase [K07260; EC 3.4.17.14]
- BC3307: D-alanyl-D-alanine carboxypeptidase [K07260; EC 3.4.17.14]
- BC4514: D-alanyl-D-alanine carboxypeptidase [K07260; EC 3.4.17.14]
- BC4847: D-alanyl-D-alanine carboxypeptidase [K07260; EC 3.4.17.14]

Name of this pathway: Peptidoglycan biosynthesis - Bacillus cereus ATCC 14579
KEGG pathway bce00550
Class: Metabolism > Glycan biosynthesis and metabolism
